Pathway: Microbial metabolism in diverse environments - Limnohabitans sp. TEGF004 (part 1 of 2)
KEGG pathway limt01120
Organism: Limnohabitans sp. TEGF004 (Prokaryotes > Bacteria > Betaproteobacteria > Limnohabitans)
Projected from a reference pathway through KEGG orthologs, so not all of it need apply to this organism.
Only part of this genome's gene assignments is listed here.
Class: Pathway map

## Benzoate degradation, benzoate => catechol / methylbenzoate => methylcatechol (module M00551, complete in this genome)
(1) Benzoate <=> (1R,6S)-1,6-Dihydroxycyclohexa-2,4-diene-1-carboxylate. Reaction R05621.
(2) (1R,6S)-1,6-Dihydroxycyclohexa-2,4-diene-1-carboxylate <=> Catechol. (1R,6S)-1,6-Dihydroxycyclohexa-2,4-diene-1-carboxylate + NAD+ <=> Catechol + NADH + CO2 + H+ (R00813, EC 1.3.1.25). Catalysed by dihydroxycyclohexadiene carboxylate dehydrogenase: benD (LTEGF4_17880).
(3) New starting compound: Toluate <=> cis-1,2-Dihydroxy-4-methylcyclohexa-3,5-diene-1-carboxylate. Reaction R05290.
(4) cis-1,2-Dihydroxy-4-methylcyclohexa-3,5-diene-1-carboxylate <=> 4-Methylcatechol. cis-1,2-Dihydroxy-4-methylcyclohexa-3,5-diene-1-carboxylate + NAD+ <=> 4-Methylcatechol + CO2 + NADH + H+ (R05292, EC 1.3.1.67). Catalysed by dihydroxycyclohexadiene carboxylate dehydrogenase: benD.
(5) New starting compound: o-Toluate <=> 1,2-Dihydroxy-6-methylcyclohexa-3,5-dienecarboxylate. Reaction R05428.
(6) 1,2-Dihydroxy-6-methylcyclohexa-3,5-dienecarboxylate <=> 2,3-Dihydroxytoluene. 1,2-Dihydroxy-6-methylcyclohexa-3,5-dienecarboxylate + NAD+ <=> 2,3-Dihydroxytoluene + NADH + CO2 + H+ (R05314, EC 1.3.1.68). Catalysed by dihydroxycyclohexadiene carboxylate dehydrogenase: benD.
(7) New starting compound: m-Methylbenzoate <=> 1,6-Dihydroxy-5-methylcyclohexa-2,4-dienecarboxylate. Reaction R05665.
(8) 1,6-Dihydroxy-5-methylcyclohexa-2,4-dienecarboxylate <=> 2,3-Dihydroxytoluene. 1,6-Dihydroxy-5-methylcyclohexa-2,4-dienecarboxylate + NAD+ <=> 2,3-Dihydroxytoluene + CO2 + NADH + H+ (R05309, EC 1.3.1.-). Catalysed by dihydroxycyclohexadiene carboxylate dehydrogenase: benD.

## Pentose phosphate pathway, non-oxidative phase, fructose-6P => ribose-5P (module M00007, complete in this genome)
(1) D-Fructose 6-phosphate + D-Glyceraldehyde 3-phosphate <=> D-Erythrose 4-phosphate + D-Xylulose 5-phosphate. Reaction R01067.
(2) D-Erythrose 4-phosphate + D-Fructose 6-phosphate <=> Sedoheptulose 7-phosphate + D-Glyceraldehyde 3-phosphate. Sedoheptulose 7-phosphate + D-Glyceraldehyde 3-phosphate <=> D-Erythrose 4-phosphate + D-Fructose 6-phosphate (R08575, EC 2.2.1.2). Catalysed by transaldolase: tal (LTEGF4_02900).
(3) Sedoheptulose 7-phosphate + D-Glyceraldehyde 3-phosphate <=> D-Ribose 5-phosphate + D-Xylulose 5-phosphate. Reaction R01641.
(4) D-Xylulose 5-phosphate <=> D-Ribulose 5-phosphate. D-Ribulose 5-phosphate <=> D-Xylulose 5-phosphate (R01529, EC 5.1.3.1). Catalysed by ribulose-phosphate 3-epimerase: rpe (LTEGF4_23670).
(5) D-Ribulose 5-phosphate <=> D-Ribose 5-phosphate. D-Ribose 5-phosphate <=> D-Ribulose 5-phosphate (R01056, EC 5.3.1.6). Catalysed by ribose 5-phosphate isomerase A: rpiA (LTEGF4_10760).

## Catechol ortho-cleavage, catechol => 3-oxoadipate (module M00568, complete in this genome)
(1) Catechol <=> cis,cis-Muconate. Catechol + Oxygen <=> cis,cis-Muconate (R00817, EC 1.13.11.1). Catalysed by catechol 1,2-dioxygenase: catA (LTEGF4_17840).
(2) cis,cis-Muconate <=> (S)-5-Oxo-2,5-dihydrofuran-2-acetate (R06989, EC 5.5.1.1). Catalysed by muconate cycloisomerase: catB (LTEGF4_17810).
(3) (S)-5-Oxo-2,5-dihydrofuran-2-acetate <=> 2-Oxo-2,3-dihydrofuran-5-acetate. Reaction R06990.
(4) 2-Oxo-2,3-dihydrofuran-5-acetate <=> 3-Oxoadipate. 2-Oxo-2,3-dihydrofuran-5-acetate + H2O <=> 3-Oxoadipate (R02991, EC 3.1.1.24). Catalysed by 3-oxoadipate enol-lactonase: pcaD (LTEGF4_17780).

## Entner-Doudoroff pathway, glucose-6P => glyceraldehyde-3P + pyruvate (module M00008, complete in this genome)
(1) beta-D-Glucose 6-phosphate <=> D-Glucono-1,5-lactone 6-phosphate. beta-D-Glucose 6-phosphate + NADP+ <=> D-Glucono-1,5-lactone 6-phosphate + NADPH + H+ (R02736, EC 1.1.1.363, 1.1.1.49). Catalysed by glucose-6-phosphate 1-dehydrogenase: zwf (LTEGF4_11700).
(2) D-Glucono-1,5-lactone 6-phosphate <=> 6-Phospho-D-gluconate. Reaction R02035.
(3) 6-Phospho-D-gluconate <=> 2-Dehydro-3-deoxy-6-phospho-D-gluconate. 6-Phospho-D-gluconate <=> 2-Dehydro-3-deoxy-6-phospho-D-gluconate + H2O (R02036, EC 4.2.1.12). Catalysed by phosphogluconate dehydratase: edd (LTEGF4_11680).
(4) 2-Dehydro-3-deoxy-6-phospho-D-gluconate <=> D-Glyceraldehyde 3-phosphate + Pyruvate. Reaction R05605.

## CAM (Crassulacean acid metabolism), dark (module M00168, complete in this genome)
(1) Phosphoenolpyruvate + CO2 <=> Oxaloacetate. Orthophosphate + Oxaloacetate <=> H2O + Phosphoenolpyruvate + CO2 (R00345, EC 4.1.1.31). Catalysed by phosphoenolpyruvate carboxylase: ppc (LTEGF4_11640).
(2) Oxaloacetate <=> (S)-Malate. (S)-Malate + NAD+ <=> Oxaloacetate + NADH + H+ (R00342, EC 1.1.1.37). Catalysed by malate dehydrogenase: mdh (LTEGF4_18480).

## Reductive pentose phosphate cycle (Calvin cycle) (module M00165, partly present)
(1) CO2 + D-Ribulose 1,5-bisphosphate <=> 3-Phospho-D-glycerate. Reaction R00024.
(2) 3-Phospho-D-glycerate <=> 3-Phospho-D-glyceroyl phosphate. ATP + 3-Phospho-D-glycerate <=> ADP + 3-Phospho-D-glyceroyl phosphate (R01512, EC 2.7.2.3). Catalysed by phosphoglycerate kinase: pgk (LTEGF4_24440).
(3) 3-Phospho-D-glyceroyl phosphate <=> D-Glyceraldehyde 3-phosphate. D-Glyceraldehyde 3-phosphate + Orthophosphate + NAD+ <=> 3-Phospho-D-glyceroyl phosphate + NADH + H+ (R01061, EC 1.2.1.12). Catalysed by glyceraldehyde 3-phosphate dehydrogenase (phosphorylating): gapA_1 (LTEGF4_25330), gapA_2 (LTEGF4_25340).
(4) D-Glyceraldehyde 3-phosphate <=> Glycerone phosphate (R01015, EC 5.3.1.1). Catalysed by triosephosphate isomerase (TIM): tpiA (LTEGF4_07190).
(5) D-Glyceraldehyde 3-phosphate + Glycerone phosphate <=> D-Fructose 1,6-bisphosphate. D-Fructose 1,6-bisphosphate <=> Glycerone phosphate + D-Glyceraldehyde 3-phosphate (R01068, EC 4.1.2.13). Catalysed by fructose-bisphosphate aldolase, class II: cbbA (LTEGF4_24400).
(6) D-Fructose 1,6-bisphosphate <=> D-Fructose 6-phosphate. D-Fructose 1,6-bisphosphate + H2O <=> D-Fructose 6-phosphate + Orthophosphate (R00762, EC 3.1.3.11). Catalysed by fructose-1,6-bisphosphatase I: fbp (LTEGF4_06160).
(7) D-Fructose 6-phosphate + D-Glyceraldehyde 3-phosphate <=> D-Erythrose 4-phosphate + D-Xylulose 5-phosphate. Reaction R01067.
(8) D-Erythrose 4-phosphate + Glycerone phosphate <=> Sedoheptulose 1,7-bisphosphate. Sedoheptulose 1,7-bisphosphate <=> Glycerone phosphate + D-Erythrose 4-phosphate (R01829, EC 4.1.2.13). Catalysed by fructose-bisphosphate aldolase, class II: cbbA.
(9) From the product of step 7: D-Erythrose 4-phosphate + D-Fructose 6-phosphate <=> Sedoheptulose 7-phosphate + D-Glyceraldehyde 3-phosphate. Reaction R08575 (tal), as in step 2 of module M00007.
(10) From the product of step 8: Sedoheptulose 1,7-bisphosphate <=> Sedoheptulose 7-phosphate. Reaction R01845.
(11) Sedoheptulose 7-phosphate + D-Glyceraldehyde 3-phosphate <=> D-Ribose 5-phosphate + D-Xylulose 5-phosphate. Reaction R01641.
(12) D-Ribose 5-phosphate <=> D-Ribulose 5-phosphate. Reaction R01056 (rpiA), as in step 5 of module M00007.
(13) From the product of step 11: D-Xylulose 5-phosphate <=> D-Ribulose 5-phosphate. Reaction R01529 (rpe), as in step 4 of module M00007.
(14) D-Ribulose 5-phosphate <=> D-Ribulose 1,5-bisphosphate. Reaction R01523.

## Pentose phosphate pathway (Pentose phosphate cycle) (module M00004, partly present)
(1) beta-D-Glucose 6-phosphate <=> D-Glucono-1,5-lactone 6-phosphate. Reaction R02736 (zwf), as in step 1 of module M00008. Alternatively: beta-D-Glucose 6-phosphate + NAD+ <=> D-Glucono-1,5-lactone 6-phosphate + NADH + H+ (R10907, EC 1.1.1.363). Catalysed by glucose-6-phosphate 1-dehydrogenase: zwf.
(2) D-Glucono-1,5-lactone 6-phosphate <=> 6-Phospho-D-gluconate. Reaction R02035.
(3) 6-Phospho-D-gluconate <=> D-Ribulose 5-phosphate. Reaction R01528 or R10221.
(4) D-Ribulose 5-phosphate <=> D-Xylulose 5-phosphate. Reaction R01529 (rpe), as in step 4 of module M00007.
(5) From the product of step 3: D-Ribulose 5-phosphate <=> D-Ribose 5-phosphate. Reaction R01056 (rpiA), as in step 5 of module M00007.
(6) D-Ribose 5-phosphate + D-Xylulose 5-phosphate <=> Sedoheptulose 7-phosphate + D-Glyceraldehyde 3-phosphate. Reaction R01641.
(7) Sedoheptulose 7-phosphate + D-Glyceraldehyde 3-phosphate <=> D-Erythrose 4-phosphate + D-Fructose 6-phosphate. Reaction R08575 (tal), as in step 2 of module M00007.
(8) D-Erythrose 4-phosphate + D-Xylulose 5-phosphate <=> D-Fructose 6-phosphate + D-Glyceraldehyde 3-phosphate. Reaction R01067.
(9) D-Fructose 6-phosphate <=> alpha-D-Glucose 6-phosphate. alpha-D-Glucose 6-phosphate <=> D-Fructose 6-phosphate (R13199, EC 5.3.1.9). Catalysed by glucose-6-phosphate isomerase: pgi1 (LTEGF4_11660).
(10) alpha-D-Glucose 6-phosphate <=> beta-D-Glucose 6-phosphate (R02739, EC 5.3.1.9). Catalysed by glucose-6-phosphate isomerase: pgi1.

## Homoprotocatechuate degradation, homoprotocatechuate => 2-oxohept-3-enedioate (module M00533, partly present)
(1) 3,4-Dihydroxyphenylacetate <=> 2-Hydroxy-5-carboxymethylmuconate semialdehyde. 3,4-Dihydroxyphenylacetate + Oxygen <=> 2-Hydroxy-5-carboxymethylmuconate semialdehyde (R03303, EC 1.13.11.15). Catalysed by 3,4-dihydroxyphenylacetate 2,3-dioxygenase: hpcB (LTEGF4_16250).
(2) 2-Hydroxy-5-carboxymethylmuconate semialdehyde <=> 5-Carboxymethyl-2-hydroxymuconate. 2-Hydroxy-5-carboxymethylmuconate semialdehyde + NAD+ + H2O <=> 5-Carboxymethyl-2-hydroxymuconate + NADH + H+ (R04418, EC 1.2.1.60). Catalysed by 5-carboxymethyl-2-hydroxymuconic-semialdehyde dehydrogenase: hpaE (LTEGF4_16260).
(3) 5-Carboxymethyl-2-hydroxymuconate <=> 5-Carboxy-2-oxohept-3-enedioate (R04379, EC 5.3.3.10). Catalysed by 5-carboxymethyl-2-hydroxymuconate isomerase: hpaF_1 (LTEGF4_00560), hpaF_2 (LTEGF4_16240).
(4) 5-Carboxy-2-oxohept-3-enedioate <=> 2-Hydroxyhepta-2,4-dienedioate. Reaction R04380.
(5) 2-Hydroxyhepta-2,4-dienedioate <=> 2-Oxohept-3-enedioate. Reaction R04134.

## Dimethylsulfoniopropionate (DMSP) degradation, demethylation pathway, DMSP => methanethiol (module M00990, partly present)
(1) S,S-Dimethyl-beta-propiothetin <=> 3-(Methylthio)propanoate. Reaction R10333.
(2) 3-(Methylthio)propanoate <=> 3-(Methylthio)propanoyl-CoA. ATP + 3-(Methylthio)propanoate + CoA <=> AMP + Diphosphate + 3-(Methylthio)propanoyl-CoA (R10820, EC 6.2.1.44). Catalysed by 3-(methylthio)propionyl---CoA ligase: LTEGF4_12220.
(3) 3-(Methylthio)propanoyl-CoA <=> 3-(Methylthio)acryloyl-CoA. Reaction R11130.
(4) 3-(Methylthio)acryloyl-CoA <=> Methanethiol + Acetaldehyde. 3-(Methylthio)acryloyl-CoA + 2 H2O <=> Acetaldehyde + Methanethiol + CoA + CO2 (R10936, EC 4.2.1.155). Catalysed by (methylthio)acryloyl-CoA hydratase: fad (LTEGF4_09240).

## Further reactions
* Acetyl-CoA <=> Malonyl-CoA. ATP + Acetyl-CoA + HCO3- <=> ADP + Orthophosphate + Malonyl-CoA (R00742, EC 6.4.1.2). Catalysed by acetyl-CoA carboxylase, biotin carboxylase subunit: accC (LTEGF4_03950); acetyl-CoA carboxylase carboxyl transferase subunit beta: accD (LTEGF4_05020); acetyl-CoA carboxylase biotin carboxyl carrier protein: accB (LTEGF4_03940).
* Succinate <=> Fumarate. Quinone + Succinate <=> Hydroquinone + Fumarate (R02164, EC 1.3.5.1). Catalysed by succinate dehydrogenase flavoprotein subunit: sdhA (LTEGF4_18520); succinate dehydrogenase iron-sulfur subunit: sdhB-1 (LTEGF4_18530); succinate dehydrogenase cytochrome b subunit: sdhC (LTEGF4_18500); succinate dehydrogenase membrane anchor subunit: sdhD (LTEGF4_18510).
* Acetoacetyl-CoA <=> Acetyl-CoA. 2 Acetyl-CoA <=> CoA + Acetoacetyl-CoA (R00238, EC 2.3.1.16). Catalysed by acetyl-CoA acyltransferase: LTEGF4_12200.
* Succinate <=> Succinyl-CoA. ATP + Succinate + CoA <=> ADP + Orthophosphate + Succinyl-CoA (R00405, EC 6.2.1.5). Catalysed by succinyl-CoA synthetase alpha subunit: sucD (LTEGF4_24950); succinyl-CoA synthetase beta subunit: sucC (LTEGF4_24960).
* 2-Oxoglutarate <=> Isocitrate. Isocitrate + NADP+ <=> 2-Oxoglutarate + CO2 + NADPH + H+ (R00267, EC 1.1.1.42). Catalysed by isocitrate dehydrogenase: icd2 (LTEGF4_14710).
* Isocitrate <=> cis-Aconitate. Isocitrate <=> cis-Aconitate + H2O (R01900, EC 4.2.1.3). Catalysed by aconitate hydratase 2 / 2-methylisocitrate dehydratase: acnB (LTEGF4_18450).
* cis-Aconitate <=> Citrate. Citrate <=> cis-Aconitate + H2O (R01325, EC 4.2.1.3). Catalysed by aconitate hydratase 2 / 2-methylisocitrate dehydratase: acnB.
* Oxaloacetate + Acetyl-CoA <=> Citrate. Citrate + CoA <=> Acetyl-CoA + H2O + Oxaloacetate (R00351, EC 2.3.3.1). Catalysed by citrate synthase: gltA (LTEGF4_18550).
* Isocitrate <=> Oxalosuccinate. Isocitrate + NADP+ <=> Oxalosuccinate + NADPH + H+ (R01899, EC 1.1.1.42). Catalysed by isocitrate dehydrogenase: icd2.
* Oxalosuccinate <=> 2-Oxoglutarate. Oxalosuccinate <=> 2-Oxoglutarate + CO2 (R00268, EC 1.1.1.42). Catalysed by isocitrate dehydrogenase: icd2.
* 2-Oxoglutarate <=> L-Glutamate. L-Glutamate + NADP+ + H2O <=> 2-Oxoglutarate + Ammonia + NADPH + H+ (R00248, EC 1.4.1.13, 1.4.1.3). Catalysed by glutamate dehydrogenase (NAD(P)+): gdhA (LTEGF4_05750); glutamate synthase (NADPH) large chain: gltB (LTEGF4_22480); glutamate synthase (NADPH) small chain: gltD (LTEGF4_22470).
* 5-Oxopentanoate <=> Glutarate. 5-Oxopentanoate + NAD+ + H2O <=> Glutarate + NADH + H+ (R02401, EC 1.2.1.20). Catalysed by succinate-semialdehyde dehydrogenase / glutarate-semialdehyde dehydrogenase: gabG (LTEGF4_08100), blcA (LTEGF4_16210).
* Glutaryl-CoA <=> Crotonoyl-CoA. Glutaryl-CoA + Electron-transferring flavoprotein <=> Crotonoyl-CoA + Reduced electron-transferring flavoprotein + CO2 (R02488, EC 1.3.8.6). Catalysed by glutaryl-CoA dehydrogenase: gcdH_1 (LTEGF4_08520), gcdH_2 (LTEGF4_19000), gcdH_3 (LTEGF4_26110).
* Glycine <=> L-Serine. 5,10-Methylenetetrahydrofolate + Glycine + H2O <=> Tetrahydrofolate + L-Serine (R00945, EC 2.1.2.1). Catalysed by glycine hydroxymethyltransferase: glyA (LTEGF4_15590).
* 2-Phospho-D-glycerate <=> Phosphoenolpyruvate. 2-Phospho-D-glycerate <=> Phosphoenolpyruvate + H2O (R00658, EC 4.2.1.11). Catalysed by enolase 1/2/3: eno (LTEGF4_10460).
* 3-Oxoadipyl-CoA <=> Succinyl-CoA. Succinyl-CoA + Acetyl-CoA <=> CoA + 3-Oxoadipyl-CoA (R00829, EC 2.3.1.16, 2.3.1.174). Catalysed by acetyl-CoA acyltransferase: LTEGF4_12200; 3-oxoadipyl-CoA thiolase: LTEGF4_17750.
* Acetate <=> Acetyl phosphate. ATP + Acetate <=> ADP + Acetyl phosphate (R00315, EC 2.7.2.1). Catalysed by acetate kinase: ackA (LTEGF4_04850).
* Acetate <=> Acetyl-CoA. ATP + Acetate + CoA <=> AMP + Diphosphate + Acetyl-CoA (R00235, EC 6.2.1.1). Catalysed by acetyl-CoA synthetase: LTEGF4_06210.
* 10-Formyltetrahydrofolate <=> 5,10-Methenyltetrahydrofolate. 5,10-Methenyltetrahydrofolate + H2O <=> 10-Formyltetrahydrofolate + H+ (R01655, EC 3.5.4.9). Catalysed by methylenetetrahydrofolate dehydrogenase (NADP+) / methenyltetrahydrofolate cyclohydrolase: folD (LTEGF4_10790).
* 5,10-Methenyltetrahydrofolate <=> 5,10-Methylenetetrahydrofolate. 5,10-Methylenetetrahydrofolate + NADP+ <=> 5,10-Methenyltetrahydrofolate + NADPH (R01220, EC 1.5.1.5). Catalysed by methylenetetrahydrofolate dehydrogenase (NADP+) / methenyltetrahydrofolate cyclohydrolase: folD.
* 5,10-Methylenetetrahydrofolate <=> 5-Methyltetrahydrofolate. 5-Methyltetrahydrofolate + NAD+ <=> 5,10-Methylenetetrahydrofolate + NADH + H+ (R07168, EC 1.5.1.54). Catalysed by methylenetetrahydrofolate reductase (NADH): metF (LTEGF4_22920).
* (2R)-3-Sulfolactate <=> 3-Sulfopyruvate. (2R)-3-Sulfolactate + NAD+ <=> 3-Sulfopyruvate + NADH + H+ (R07136, EC 1.1.1.37). Catalysed by malate dehydrogenase: mdh.
* 4-Phospho-L-aspartate <=> L-Aspartate 4-semialdehyde. L-Aspartate 4-semialdehyde + Orthophosphate + NADP+ <=> 4-Phospho-L-aspartate + NADPH + H+ (R02291, EC 1.2.1.11). Catalysed by aspartate-semialdehyde dehydrogenase: asd (LTEGF4_05080).
* 3-Oxopropanoate <=> Acetyl-CoA. 3-Oxopropanoate + CoA + NAD+ <=> Acetyl-CoA + CO2 + NADH + H+ (R00705, EC 1.2.1.18, 1.2.1.27). Catalysed by malonate-semialdehyde dehydrogenase (acetylating) / methylmalonate-semialdehyde dehydrogenase: LTEGF4_01160.
* 3-Oxopropanoate <=> Acetyl-CoA. 3-Oxopropanoate + CoA + NADP+ <=> Acetyl-CoA + CO2 + NADPH + H+ (R00706, EC 1.2.1.18). Catalysed by malonate-semialdehyde dehydrogenase (acetylating) / methylmalonate-semialdehyde dehydrogenase: LTEGF4_01160.
* Sulfate <=> Adenylyl sulfate. ATP + Sulfate <=> Diphosphate + Adenylyl sulfate (R00529, EC 2.7.7.4). Catalysed by sulfate adenylyltransferase subunit 1: cysN-2 (LTEGF4_14770); sulfate adenylyltransferase subunit 2: cysD_1 (LTEGF4_14760).
* 3'-Phosphoadenylyl sulfate <=> Sulfite. Thioredoxin + 3'-Phosphoadenylyl sulfate <=> Thioredoxin disulfide + Sulfite + Adenosine 3',5'-bisphosphate (R02021, EC 1.8.4.8). Catalysed by phosphoadenosine phosphosulfate reductase: cysH (LTEGF4_14750).
* Nitrite <=> Nitrate. Nitrite + Acceptor + H2O <=> Nitrate + Reduced acceptor (R00798, EC 1.7.99.-). Catalysed by assimilatory nitrate reductase catalytic subunit: LTEGF4_08450.
* Thiosulfate <=> Sulfate. Thiosulfate + 5 H2O + 8 Ferricytochrome c <=> 2 Sulfate + 8 Ferrocytochrome c + 10 H+ (R10151). Catalysed by L-cysteine S-thiosulfotransferase: LTEGF4_19600; sulfane dehydrogenase subunit SoxC: soxC (LTEGF4_19650); sulfur-oxidizing protein SoxY: soxY (LTEGF4_19630); sulfur-oxidizing protein SoxZ: soxZ (LTEGF4_19620).
* Hydrogen sulfide <=> Sulfur. Hydrogen sulfide + 2 Ferricytochrome c <=> Sulfur + 2 Ferrocytochrome c + 2 H+ (R09499, EC 1.8.2.3). Catalysed by sulfide dehydrogenase [flavocytochrome c] flavoprotein chain: fccB-2 (LTEGF4_19720).
* (Z)-But-2-ene-1,2,3-tricarboxylate <=> (2S,3R)-3-Hydroxybutane-1,2,3-tricarboxylate. (2S,3R)-3-Hydroxybutane-1,2,3-tricarboxylate <=> (Z)-But-2-ene-1,2,3-tricarboxylate + H2O (R04425, EC 4.2.1.99). Catalysed by aconitate hydratase 2 / 2-methylisocitrate dehydratase: acnB.
* Glycolate <=> Glyoxylate. Glycolate + Oxygen <=> Glyoxylate + Hydrogen peroxide (R00475, EC 1.1.3.15). Catalysed by glycolate dehydrogenase FAD-linked subunit: glcD (LTEGF4_01740); glycolate dehydrogenase FAD-binding subunit: glcE (LTEGF4_00500); glycolate dehydrogenase iron-sulfur subunit: glcF (LTEGF4_00510).
* Glycolate <=> Glyoxylate. Glycolate + Acceptor <=> Glyoxylate + Reduced acceptor (R00476, EC 1.1.99.14). Catalysed by glycolate dehydrogenase FAD-linked subunit: glcD; glycolate dehydrogenase FAD-binding subunit: glcE; glycolate dehydrogenase iron-sulfur subunit: glcF.
* (S)-Malate <=> Glyoxylate. (S)-Malate + CoA <=> Acetyl-CoA + H2O + Glyoxylate (R00472, EC 2.3.3.9). Catalysed by malate synthase: glcB (LTEGF4_23880).
